# C5-Branched dibasic acid metabolism - Salinibacter ruber M8
KEGG pathway srm00660
Organism: Salinibacter ruber M8 (Prokaryotes > Bacteria > Rhodothermota > Salinibacter)
The steps and any description are KEGG's general ones. This genome's genes are matched to them by orthology.
Class: Metabolism > Carbohydrate metabolism

Isoleucine biosynthesis, pyruvate => 2-oxobutanoate (module M00535, partly present)
Step 1: Pyruvate => (R)-2-Methylmalate. Reaction R07399. No gene is listed for this step.
Step 2: (R)-2-Methylmalate <=> 2-Methylmaleate. (R)-2-Methylmalate <=> 2-Methylmaleate + H2O (R03896, EC 4.2.1.35). Catalysed by 3-isopropylmalate/(R)-2-methylmalate dehydratase large subunit: leuC (SRM_02371); 3-isopropylmalate/(R)-2-methylmalate dehydratase small subunit: leuD (SRM_02373).
Step 3: 2-Methylmaleate <=> D-erythro-3-Methylmalate. 2-Methylmaleate + H2O <=> D-erythro-3-Methylmalate (R03898, EC 4.2.1.35). Catalysed by 3-isopropylmalate/(R)-2-methylmalate dehydratase large subunit: leuC; 3-isopropylmalate/(R)-2-methylmalate dehydratase small subunit: leuD.
Step 4: D-erythro-3-Methylmalate <=> 2-Oxobutanoate. 2-Oxobutanoate + CO2 + NADH + H+ <=> D-erythro-3-Methylmalate + NAD+ (R00994, EC 1.1.1.85). Catalysed by 3-isopropylmalate dehydrogenase: leuB (SRM_02369).

Further reactions
- Pyruvate => (S)-2-Acetolactate. (S)-2-Acetolactate + CO2 <=> 2 Pyruvate (R00226, EC 2.2.1.6). Catalysed by acetolactate synthase I/II/III large subunit: ilvB (SRM_02366); acetolactate synthase I/III small subunit: ilvH (SRM_02367).
- Itaconate <=> Itaconyl-CoA. ATP + Itaconate + CoA <=> ADP + Orthophosphate + Itaconyl-CoA (R02404, EC 6.2.1.5). Catalysed by succinyl-CoA synthetase alpha subunit: sucD (SRM_00846); succinyl-CoA synthetase beta subunit: sucC (SRM_01302).
